EMBL GEMs Pseudomonas protegens CHA0: Glycolysis / Gluconeogenesis
Organism: Pseudomonas protegens CHA0
21 reactions and 26 genes.
The model file names no subsystems; reactions are grouped by the subsystem or pathway that their identifiers have in BiGG, VMH, KEGG or MetaCyc, so a group may be only a fragment of its pathway.

1. Alcohol dehydrogenase (ethanol, NADP) (ALCD2y), EC 1.1.1.1, 1.1.1.184, 1.1.1.2
   Ethanol + Nicotinamide adenine dinucleotide phosphate <=> Acetaldehyde + H+ + Nicotinamide adenine dinucleotide phosphate - reduced  (cytosol)
   Genes: fdhA [WP_015637296_1] or PPRCHA0_RS21220 [WP_026020156_1] or PPRCHA0_RS09445 [WP_041752034_1]

2. Enolase (ENO), EC 4.2.1.11
   D-Glycerate 2-phosphate <=> H2O + Phosphoenolpyruvate  (cytosol)
   Genes: eno [WP_011059543_1]

3. Pyruvate kinase (PYK), EC 2.7.1.40
   ADP + H+ + Phosphoenolpyruvate => ATP + Pyruvate  (cytosol)
   Genes: pyk [WP_011063051_1] or pyk [WP_015634657_1] or fabF [WP_015635913_1]

4. Pyruvate dehydrogenase (PDH), EC 2.3.1.12
   Coenzyme A + Nicotinamide adenine dinucleotide + Pyruvate => Acetyl-CoA + CO2 + Nicotinamide adenine dinucleotide - reduced  (cytosol)
   Genes: aceE [WP_011058882_1] and lpdA [WP_011060054_1] and aceF [WP_015633905_1]

5. Pyruvate-ferredoxin oxidoreductase (POR_syn), EC 1.2.7.1, 1.2.7.11
   Coenzyme A + Pyruvate + 2 Oxidized ferredoxin => Acetyl-CoA + CO2 + H+ + 2 Reduced ferredoxin  (cytosol)

6. Phosphoenolpyruvate synthase (PPS), EC 2.7.9.2
   ATP + H2O + Pyruvate => AMP + 2 H+ + Phosphoenolpyruvate + Phosphate  (cytosol)
   Genes: ppsA [WP_041116859_1]

7. Fructose-bisphosphate aldolase (FBA), EC 4.1.2.13
   D-Fructose 1,6-bisphosphate <=> Dihydroxyacetone phosphate + Glyceraldehyde 3-phosphate  (cytosol)
   Genes: fba [WP_003229012_1]

8. Triose-phosphate isomerase (TPI), EC 5.3.1.1
   Dihydroxyacetone phosphate <=> Glyceraldehyde 3-phosphate  (cytosol)
   Genes: tpiA [WP_015634119_1]

9. Glyceraldehyde-3-phosphate dehydrogenase (GAPD), EC 1.2.1.59
   Glyceraldehyde 3-phosphate + Nicotinamide adenine dinucleotide + Phosphate <=> 3-Phospho-D-glyceroyl phosphate + H+ + Nicotinamide adenine dinucleotide - reduced  (cytosol)
   Genes: PPRCHA0_RS10300 [WP_011060275_1] or gap [WP_011062877_1]

10. Phosphoglycerate kinase (PGK), EC 2.7.2.3
   3-Phospho-D-glycerate + ATP <=> 3-Phospho-D-glyceroyl phosphate + ADP  (cytosol)
   Genes: PPRCHA0_RS29350 [WP_011063958_1]

11. Fructose-bisphosphatase (FBP), EC 3.1.3.11
   D-Fructose 1,6-bisphosphate + H2O => D-Fructose 6-phosphate + Phosphate  (cytosol)
   Genes: PPRCHA0_RS02115 [WP_011058768_1]

12. Glucose-6-phosphate isomerase (PGI), EC 5.3.1.9
   D-Glucose 6-phosphate <=> D-Fructose 6-phosphate  (cytosol)
   Genes: pgi [WP_011063513_1]

13. Phosphoglycerate mutase (PGM), EC 5.4.2.12
   D-Glycerate 2-phosphate <=> 3-Phospho-D-glycerate  (cytosol)
   Genes: gpmI [WP_015633832_1] or PPRCHA0_RS12245 [WP_015635104_1]

14. Glucose-6-phosphate phosphatase (G6PP), EC 3.1.3.9
   D-Glucose 6-phosphate + H2O => D-Glucose + Phosphate  (cytosol)
   Genes: PPRCHA0_RS11515 [WP_015634988_1]

15. Hexokinase (D-glucose:ATP) (HEX1), EC 2.7.1.2
   ATP + D-Glucose => ADP + D-Glucose 6-phosphate + H+  (cytosol)
   Genes: PPRCHA0_RS24070 [WP_011062875_1]

16. 1,4-alpha-glucan branching enzyme (glycogen -> bglycogen) (GLBRAN2), EC 2.4.1.18
   Glycogen => Branching glycogen  (cytosol)
   Genes: glgB [WP_015635518_1]

17. Glycogen phosphorylase (GLCP2), EC 2.4.1.1
   Branching glycogen + Phosphate => D-Glucose 1-phosphate  (cytosol)
   Genes: PPRCHA0_RS02100 [WP_015633841_1]

18. Glucose-1-phosphate adenylyltransferase (GLGC), EC 2.7.7.27
   ATP + D-Glucose 1-phosphate + H+ => ADPglucose + Diphosphate  (cytosol)

19. Glycogen synthase (ADPGlc) (GLCS1), EC 2.4.1.21
   ADPglucose => ADP + Glycogen + H+  (cytosol)
   Genes: PPRCHA0_RS02760 [WP_011058892_1] or glgA [WP_011061176_1]

20. Glycogen phosphorylase (GLCP)
   Glycogen + Phosphate => D-Glucose 1-phosphate  (cytosol)
   Genes: PPRCHA0_RS02100 [WP_015633841_1]

21. Glycogen debranching enzyme (bglycogen -> glycogen) (GLDBRAN2), EC 2.4.1.18
   Branching glycogen => Glycogen  (cytosol)
   Genes: glgX [WP_011061171_1]

Genes: fdhA, PPRCHA0_RS21220, PPRCHA0_RS09445, eno, fba, PPRCHA0_RS02115, PPRCHA0_RS11515, PPRCHA0_RS10300, gap, glgB, PPRCHA0_RS02100, PPRCHA0_RS02760, glgA, glgX, PPRCHA0_RS24070, aceE, lpdA, aceF, pgi, PPRCHA0_RS29350, gpmI, PPRCHA0_RS12245, ppsA, pyk, fabF, tpiA